One subsystem of album_for_community (mishakula-group/Dechloromonas_agitata_GSM), a genome-scale metabolic model of an organism or community that the file does not name: 3 reactions and 5 genes.
The model file names no subsystems; reactions are grouped by the subsystem or pathway that their identifiers have in BiGG, VMH, KEGG or MetaCyc, so a group may be only a fragment of its pathway.

- 4 O2-e + 2 3-Hydroxyanthranilate-c <-> 2 H-e + 2 H2O2-c + 2 O2-c + Cinnavalininate-c in the cytosol. Hydorogen-peroxide:hydrogen-peroxide oxidoreductase (EC 1.11.1.21, 1.11.1.6), encoded by Malb_3670 or Malb_3034 or Malb_211 or Malb_3534.
- H2O-e + NADP-c + 5-2-Formylethyl-4-6-dihydroxypicolinate-c <-> 2 H-e + NADPH-c + 5-2-Carboxyethyl-4-6-dihydroxypicolinate-c in the cytosol. rxn03366 (EC 1.2.1.-), encoded by Malb_1963.
- H2O-e + NAD-c + 5-2-Formylethyl-4-6-dihydroxypicolinate-c <-> 2 H-e + NADH-c + 5-2-Carboxyethyl-4-6-dihydroxypicolinate-c in the cytosol. rxn03365 (EC 1.2.1.-), encoded by Malb_1963.

Genes: Malb_3670, Malb_3034, Malb_211, Malb_3534, Malb_1963

Subsystem: Tryptophan metabolism